Vitamin B6 metabolism - Streptococcus pyogenes MGAS10750 (serotype M4)
KEGG pathway spi00750
Organism: Streptococcus pyogenes MGAS10750 (serotype M4) (Prokaryotes > Bacteria > Bacilli > Streptococcus)
Projected from a reference pathway through KEGG orthologs, so not all of it need apply to this organism.
Class: Metabolism > Metabolism of cofactors and vitamins

## Reactions
- Pyridoxal => Pyridoxal phosphate. ATP + Pyridoxal <=> ADP + Pyridoxal phosphate (R00174, EC 2.7.1.35). Catalysed by pyridoxine kinase: MGAS10750_Spy1072, thiD (MGAS10750_Spy1671).
- Pyridoxine => Pyridoxine phosphate. ATP + Pyridoxine <=> ADP + Pyridoxine phosphate (R01909, EC 2.7.1.35). Catalysed by pyridoxine kinase: MGAS10750_Spy1072, thiD.
- Pyridoxamine => Pyridoxamine phosphate. ATP + Pyridoxamine <=> ADP + Pyridoxamine phosphate (R02493, EC 2.7.1.35). Catalysed by pyridoxine kinase: MGAS10750_Spy1072, thiD.
